Published model iND750: Glycine, serine and threonine metabolism
Organism: Saccharomyces cerevisiae S288C
7 reactions and 6 genes.
The model file names no subsystems; reactions are grouped by the subsystem or pathway that their identifiers have in BiGG, VMH, KEGG or MetaCyc, so a group may be only a fragment of its pathway.

- L-Serine + 5,6,7,8-Tetrahydrofolate ⇌ Glycine + H2O + 5,10-Methylenetetrahydrofolate in the mitochondria. glycine hydroxymethyltransferase, reversible, mitochondrial (EC 2.1.2.1), encoded by SHM1 [YBR263W].
- Glycine + H+ + Succinyl-CoA → 5-Amino-4-oxopentanoate + CO2 + CoA in the mitochondria. 5-aminolevulinate synthase (EC 2.3.1.37), encoded by HEM1 [YDR232W].
- Glycine + H+ + Lipoamide ⇌ S-aminomethyldihydrolipoamide + CO2 in the mitochondria. glycine-cleavage complex (lipoamide), mitochondrial (EC 1.4.4.2), encoded by GCV1 [YDR019C] and GCV2 [YMR189W] and LPD1 [YFL018C] and GCV3 [YAL044C].
- S-aminomethyldihydrolipoamide + 5,6,7,8-Tetrahydrofolate → Dihydrolipoamide + 5,10-Methylenetetrahydrofolate + Ammonium in the mitochondria. glycine-cleavage system (lipoamide) irreversible, mitochondrial (EC 2.1.2.10), encoded by GCV1 [YDR019C] and GCV2 [YMR189W] and LPD1 [YFL018C] and GCV3 [YAL044C].
- Glycine + H+ + Lipoylprotein ⇌ S-Aminomethyldihydrolipoylprotein + CO2 in the mitochondria. glycine-cleavage complex (lipoylprotein), mitochondrial (EC 1.4.4.2), encoded by GCV2 [YMR189W] and GCV1 [YDR019C] and LPD1 [YFL018C] and GCV3 [YAL044C].
- S-Aminomethyldihydrolipoylprotein + 5,6,7,8-Tetrahydrofolate → Dihydrolipolprotein + 5,10-Methylenetetrahydrofolate + Ammonium in the mitochondria. glycine-cleavage complex (lipoylprotein) irreversible, mitochondrial (EC 2.1.2.10), encoded by GCV1 [YDR019C] and GCV2 [YMR189W] and LPD1 [YFL018C] and GCV3 [YAL044C].
- Dihydrolipolprotein + NAD+ ⇌ H+ + Lipoylprotein + NADH in the mitochondria. glycine-cleavage complex (lipoylprotein), mitochondrial (EC 1.8.1.4), encoded by GCV2 [YMR189W] and GCV1 [YDR019C] and LPD1 [YFL018C] and GCV3 [YAL044C].

Genes: HEM1, GCV1, GCV2, LPD1, GCV3, SHM1